iDT1294Photo (wasd-2025/PNSB): Cofactor biosynthesis: Riboflavin biosynthesis
Organism: an organism or community that the file does not name
4 reactions and 4 genes.
The model file names no subsystems; reactions are grouped by the subsystem or pathway that their identifiers have in BiGG, VMH, KEGG or MetaCyc, so a group may be only a fragment of its pathway.

- 2 6,7-Dimethyl-8-(1-D-ribityl)lumazine => H+ + Riboflavin C17H20N4O6 + 4-(1-D-Ribitylamino)-5-aminouracil in the unknown. Riboflavin synthase, encoded by RPE_RS14120.
- FMN C17H19N4O9P + 2 H+ + ATP => FAD + Diphosphate in the unknown. ATP:FMN adenylyltransferase (EC 2.7.7.2), encoded by RPE_RS07100.
- FMN C17H19N4O9P + 2 H+ + NADPH => Reduced FMN + NADP+ in the unknown. FMN reductase NADPH dependent, encoded by RPE_RS15805.
- O2 + NADH + H+ + Reduced FMN => H2O + Dialurate + NAD+ + D-Erythrose 4-phosphate + 5,6-Dimethylbenzimidazole in the unknown. 5,6-dimethylbenzimidazole synthase, encoded by RPE_RS11200.

Genes: RPE_RS11200, RPE_RS14120, RPE_RS07100, RPE_RS15805